4-amino-3-hydroxybenzoate degradation in an organism or community that the file does not name
Subsystem of Andres (Talon-Jost/SynCom), a genome-scale metabolic model of an organism or community that the file does not name. It holds 4 reactions and 17 genes.

1. 4-Oxalocrotonate carboxy-lyase (rxn01894_c0), EC 4.1.1.77
   H+ + 4-Oxalocrotonate => CO2 + Oxopent-4-enoate  (cytosol)
   Genes: gnl_DSMZ_unitig_0_quiver_consensus_4343371_4344039

2. 2-Hydroxymuconate semialdehyde:NAD+ 6-oxidoreductase (rxn01993_c0), EC 1.2.1.85
   H2O + NAD + 2-Hydroxymuconic semialdehyde <=> 2 H+ + NADH + 2-Hydroxymuconate  (cytosol)
   Genes: gnl_DSMZ_unitig_0_quiver_consensus_1271596_1270181 or gnl_DSMZ_unitig_0_quiver_consensus_2336076_2337554 or gnl_DSMZ_unitig_0_quiver_consensus_240730_242166 or gnl_DSMZ_unitig_0_quiver_consensus_2675802_2677316 or gnl_DSMZ_unitig_0_quiver_consensus_3129301_3130752 or gnl_DSMZ_unitig_0_quiver_consensus_3474543_3475964 or gnl_DSMZ_unitig_0_quiver_consensus_3929091_3930542 or gnl_DSMZ_unitig_0_quiver_consensus_398703_397282 or gnl_DSMZ_unitig_0_quiver_consensus_4098407_4096932 or gnl_DSMZ_unitig_0_quiver_consensus_4192404_4190944 or gnl_DSMZ_unitig_0_quiver_consensus_4339104_4340543 or gnl_DSMZ_unitig_0_quiver_consensus_5575875_5574460 or gnl_DSMZ_unitig_0_quiver_consensus_5932829_5931387 or gnl_DSMZ_unitig_0_quiver_consensus_6231957_6233459 or gnl_DSMZ_unitig_0_quiver_consensus_6529508_6530965 or gnl_DSMZ_unitig_0_quiver_consensus_6859512_6858040

3. 2-Oxo-5-methyl-cis-muconate carboxy-lyase (rxn03675_c0), EC 4.1.1.77
   H+ + 2-Oxo-5-methyl-cis-muconate => CO2 + 2-Hydroxy-cis-hex-2,4-dienoate  (cytosol)
   Genes: gnl_DSMZ_unitig_0_quiver_consensus_4343371_4344039

4. 4-oxalocrotonate carboxy-lyase (rxn18926_c0), EC 4.1.1.77
   H+ + (2Z)-5-oxohex-2-enedioate => CO2 + 2-keto-4-pentenoate  (cytosol)
   Genes: gnl_DSMZ_unitig_0_quiver_consensus_4343371_4344039